AGORA2 Staphylococcus aureus M0334, a genome-scale metabolic model of Staphylococcus aureus M0334: subsystems with one or two reactions

1. Salicylate hydroxylase (EC 1.14.13.1)
   1-Hydroxy-2-naphthoate + 2 H+ + NADH + O2 → 1,2-Naphthalenediol + CO2 + H2O + NAD+  (cytosol)
   Genes: UGS_RS06045
2. salicylate,NADH:oxygen oxidoreductase (1-hydroxylating, decarboxylating), EC 1.14.13.1
   H+ + NADH + O2 + Salicylic acid, o-Hydroxybenzoic acid → Catechol + CO2 + H2O + NAD+  (cytosol)
   Genes: UGS_RS06045
Subsystem: Polycyclic aromatic hydrocarbon degradation

1. 4-oxalocrotonate tautomerase, EC 5.3.2.6
   2-Hydroxymuconate ⇌ 4-Oxalocrotonate  (cytosol)
   Genes: UGS_RS14690
Subsystem: Benzoate degradation

1. 4-Hydroxy-L-threonine synthase, EC 4.2.3.1
   H2O + O-Phospho-4-hydroxy-L-threonine → 4-Hydroxy-L-threonine + phosphate  (cytosol)
   Genes: UGS_RS14530
2. Pyridoxine biosynthesis glutamine amidotransferase, EC 2.4.2.-
   Glyceraldehyde 3-phosphate + L-glutamine + D-ribulose 5-phosphate(2-) → L-glutamate + 3 H2O + H+ + phosphate + Pyridoxal 5-phosphate  (cytosol)
   Genes: UGS_RS10625 or UGS_RS10620
Subsystem: Vitamin B6 metabolism

1. 4-Nitrophenyl phosphate phosphohydrolase, EC 3.1.3.1, 3.1.3.2, 3.1.3.41
   4-nitrophenyl phosphate(2-) + H2O → H+ + phosphate + 4-Hydroxynitrobenzene, p-Nitrophenol  (cytosol)
   Genes: UGS_RS07630
2. Acylamide aminohydrolase, EC 3.5.1.4
   Benzamide + H2O → benzoate + Ammonium  (cytosol)
   Genes: UGS_RS04690
Subsystem: Aminobenzoate degradation

1. D-arabino-3-Hexulose 6-phosphate formaldehyde-lyase, EC 4.1.2.43
   formaldehyde + D-ribulose 5-phosphate(2-) ⇌ D-arabino-6-Phospho-hex-3-ulose  (cytosol)
   Genes: UGS_RS10875
2. 6-phospho-3-hexuloisomerase, EC 5.3.1.27
   D-arabino-6-Phospho-hex-3-ulose ⇌ D-Fructose 6-phosphate  (cytosol)
   Genes: UGS_RS10880
Subsystem: Methane metabolism

1. Cytochrome Cbb3 oxidase (Ubiquinol), EC 1.10.3.10
   4 H+ [cytosol] + 0.5 O2 [cytosol] + Ubiquinol-8 [cytosol] → H2O [cytosol] + 4 H+ [extracellular space] + Ubiquinone-8 [cytosol]
   Genes: 1158522.3.1798_10.peg or 1158522.3.1799_9.peg or 1158522.3.1800_11.peg or 1158522.3.1801_12.peg
2. Inorganic Diphosphatase, EC 3.6.1.1
   H2O + Diphosphate → H+ + 2 phosphate  (cytosol)
   Genes: UGS_RS04215
Subsystem: Oxidative phosphorylation

1. glutamyl-tRNA reductase, EC 1.2.1.70
   L-Glutamyl-tRNA(Glu) + H+ + NADPH → L-Glutamate 1-semialdehyde + NADP+ + tRNA (Glu)  (cytosol)
   Genes: UGS_RS16455
2. Glutamyl-tRNA synthetase, EC 6.1.1.17
   ATP + L-glutamate + tRNA (Glu) → AMP + L-Glutamyl-tRNA(Glu) + Diphosphate  (cytosol)
   Genes: UGS_RS10665
Subsystem: tRNA Charging

1. Carboxylic Acid Dissociation, EC 4.2.1.1
   CO2 + H2O ⇌ H+ + Bicarbonate  (cytosol)
Subsystem: Miscellaneous

1. Cystathionine Gamma-Lyase, EC 4.4.1.1
   H2O + selenomethionine ⇌ 2-Oxobutanoate + Methaneselenol + Ammonium  (cytosol)
   Genes: 1158522.3.1192.peg
Subsystem: Selenoamino acid metabolism

1. isochorismatase, EC 3.3.2.1
   H2O + Isochorismate → 2,3-Dihydro-2,3-dihydroxybenzoate + Pyruvate  (cytosol)
   Genes: UGS_RS07720
Subsystem: Biosynthesis of siderophore group nonribosomal peptides

1. nitric oxide dioxygenase, EC 1.14.12.17
   NADH + 2 Nitric oxide + 2 O2 → H+ + NAD+ + 2 Nitrate  (cytosol)
   Genes: 1158522.3.996_88.peg
2. nitric oxide dioxygenase, EC 1.14.12.17
   NADPH + 2 Nitric oxide + 2 O2 → H+ + NADP+ + 2 Nitrate  (cytosol)
   Genes: 1158522.3.996_88.peg
Subsystem: Nitrogen metabolism

1. RE1944, EC 2.3.1.65
   ATP + Lipoate ⇌ lipoyl-AMP(1-) + Diphosphate  (cytosol)
   Genes: UGS_RS09585 or UGS_RS13035
Subsystem: Lipoate metabolism

1. sulfite reductase (NADPH2), EC 1.8.1.2
   5 H+ + 3 NADPH + Sulfite → 3 H2O + Hydrogen sulfide + 3 NADP+  (cytosol)
   Genes: 1158522.3.679_15.peg
2. Thioredoxin reductase (EC 1.8.1.9)
   H+ + NADPH + Oxidized thioredoxin ⇌ NADP+ + Reduced thioredoxin  (cytosol)
   Genes: UGS_RS15250 or UGS_RS11820 or UGS_RS06380
Subsystem: Sulfur metabolism

1. Peptide-methionine thioredoxin-disulfide S-oxidoreductase
   H2O + Peptide-L-methionine + Oxidized thioredoxin ⇌ Peptide-L-methionine (R)-S-oxide + Reduced thioredoxin  (cytosol)
   Genes: UGS_RS14985
Subsystem: Others